Sphingolipid metabolism in Gardnerella vaginalis
Subsystem of 2702.457 (emmamglass/bacterialvaginosis_interactions), a genome-scale metabolic model of Gardnerella vaginalis. It holds 5 reactions and 1 gene.
The model file names no subsystems; reactions are grouped by the subsystem or pathway that their identifiers have in BiGG, VMH, KEGG or MetaCyc, so a group may be only a fragment of its pathway.
Identifiers like vir:X953_15095 are KEGG genes, often of other species, which seem to stand in for this genome's matching genes.

reaction | equation | compartment | EC | gene rule | PMID
rxn06798_c: Sulfatide sulfohydrolase | Sulfatide + H2O ⇌ Cerebroside + Sulfate + H+ | cytosol | 3.1.6.1, 3.1.6.8 | vir:X953_15095 | -
rxn02133_c: ATP:sphinganine 1-phosphotransferase | Sphinganine + ATP ⇌ Sphinganine 1-phosphate + ADP + H+ | cytosol | 2.7.1.91 | - | -
rxn01783_c: Sphinganine-1-phosphate pamlmitaldehyde-lyase | Sphinganine 1-phosphate ⇌ Phosphoethanolamine + Hexadecanal | cytosol | 4.1.2.27 | - | -
rxn17753_c: D-3-Oxosphinganine Reductase | NADP + Sphinganine ⇌ 3-Dehydrosphinganine + NADPH + H+ | cytosol | 1.1.1.102 | - | -
rxn00948_c: Palmitoyl-CoA:L-serine C-palmitoyltransferase (decarboxylating) | L-Serine + H+ + Palmitoyl-CoA ⇌ 3-Dehydrosphinganine + CoA + CO2 | cytosol | 2.3.1.50 | - | -